Genome-scale model of Yarrowia lipolytica W29 (yhong075-sketch/iyali26_gem): Valine, leucine and isoleucine biosynthesis
Organism: Yarrowia lipolytica
24 reactions and 13 genes.

1. 2-aceto-2-hydroxybutanoate synthase (R13), EC 2.2.1.6
   pyruvate + 2-oxobutanoate -> (S)-2-acetyl-2-hydroxybutanoate + CO2  (mitochondria)
   Genes: COBRAProtein15 or (COBRAProtein16 and COBRAProtein15)
   Rhea 27654, 27655; KEGG R08648; MetaNetX MNXR151587

2. ketol-acid reductoisomerase (2-aceto-2-hydroxybutanoate) (R497), EC 1.1.1.86
   H+_p+1 + (S)-2-acetyl-2-hydroxybutanoate + NADPH -> NADP(+)_C21H28N7O17P3 + (2R,3R)-2,3-dihydroxy-3-methylpentanoate  (mitochondria)
   Genes: COBRAProtein74

3. dihydroxy-acid dehydratase (2,3-dihydroxy-3-methylpentanoate) (R280), EC 4.2.1.9
   (2R,3R)-2,3-dihydroxy-3-methylpentanoate -> H2O + (S)-3-methyl-2-oxopentanoate + H+_p+1  (mitochondria)
   Genes: COBRAProtein281
   MetaNetX MNXR198616

4. isoleucine transaminase (R492), EC 2.6.1.42
   2-oxoglutarate + L-isoleucine <-> L-glutamate + (S)-3-methyl-2-oxopentanoate + H+_p+1  (mitochondria)
   Genes: COBRAProtein36
   Rhea 24801, 24802; KEGG R02199; MetaNetX MNXR198610

5. leucine transaminase (R521), EC 2.6.1.42, 2.6.1.1, 2.6.1.57, 2.6.1.67, 2.6.1.88, 2.6.1.6
   2-oxoglutarate + L-leucine <-> L-glutamate + 4-methyl-2-oxopentanoate  (mitochondria)
   Genes: COBRAProtein36
   Rhea 18321, 18322; KEGG R01090; MetaNetX MNXR192685

6. valine transaminase, mitochondiral (R797), EC 2.6.1.42, 2.6.1.6
   2-oxoglutarate + L-valine <-> L-glutamate + 3-methyl-2-oxobutanoate  (mitochondria)
   Genes: COBRAProtein36
   Rhea 24813, 24814; KEGG R01214; MetaNetX MNXR96230

7. 2-isopropylmalate synthase (R22), EC 2.3.3.13, 4.1.3.12
   H2O + 3-methyl-2-oxobutanoate + acetyl-CoA -> 2-isopropylmalate + CoA  (mitochondria)
   Genes: COBRAProtein32
   Rhea 21524, 21525; KEGG R01213; MetaNetX MNXR188277

8. 2-oxo-4-methyl-3-carboxypentanoate decarboxylation (R27), EC 1.1.1.85
   (2S)-2-isopropyl-3-oxosuccinate -> CO2 + 4-methyl-2-oxopentanoate  (mitochondria)
   Genes: COBRAProtein36
   MetaNetX MNXR159004

9. 3-isopropylmalate dehydratase (R44), EC 4.2.1.33
   (2R,3S)-3-isopropylmalate <-> H2O + 2-isopropylmaleic acid + 2 H+_p+1  (cytoplasm)
   Genes: COBRAProtein31
   Rhea 32287, 32288; KEGG R10170; MetaNetX MNXR113536

10. 2-isopropylmalate hydratase (R20), EC 4.2.1.33
   H2O + 2-isopropylmaleic acid + 2 H+_p+1 <-> 2-isopropylmalate  (cytoplasm)
   Genes: COBRAProtein31
   MetaNetX MNXR195471

11. 3-isopropylmalate dehydrogenase (R45), EC 1.1.1.85
   (2R,3S)-3-isopropylmalate + NAD -> (2S)-2-isopropyl-3-oxosuccinate + NADH  (cytoplasm)
   Genes: COBRAProtein47
   Rhea 10892, 10893; KEGG R04426; MetaNetX MNXR100878

12. 2-oxo-4-methyl-3-carboxypentanoate decarboxylation (R26), EC 1.1.1.85
   (2S)-2-isopropyl-3-oxosuccinate -> 4-methyl-2-oxopentanoate + CO2  (cytoplasm)
   Genes: COBRAProtein36
   MetaNetX MNXR159004 Closed in the default model.

13. acetolactate synthase (R77), EC 1.1.1.86, 2.2.1.6, 4.1.3.18
   2 pyruvate -> H+_p+1 + CO2 + 2-acetyllactic acid  (mitochondria)
   Genes: COBRAProtein15 or (COBRAProtein16 and COBRAProtein15)
   Rhea 25249, 25250; KEGG R00006, R00226; MetaNetX MNXR146819

14. dihydroxy-acid dehydratase (2,3-dihydroxy-3-methylbutanoate) (R279), EC 4.2.1.9
   (R)-2,3-dihydroxy-3-methylbutanoate -> H2O + 3-methyl-2-oxobutanoate  (mitochondria)
   Genes: COBRAProtein281
   Rhea 20936, 20937; KEGG R01209, R04441; MetaNetX MNXR97358

15. isoleucine transaminase (R491), EC 2.6.1.42
   2-oxoglutarate + L-isoleucine -> L-glutamate + (S)-3-methyl-2-oxopentanoate + H+_p+1  (cytoplasm)
   Genes: COBRAProtein36
   Rhea 24801, 24802; KEGG R02199; MetaNetX MNXR198610 Closed in the default model.

16. isoleucyl-tRNA synthetase (R493), EC 6.1.1.5
   ATP + L-isoleucine + tRNA(Ile) -> AMP + diphosphate + Ile-tRNA(Ile)  (cytoplasm)
   Genes: COBRAProtein454
   MetaNetX MNXR145292

17. isoleucyl-tRNA synthetase (R494), EC 6.1.1.5
   ATP + L-isoleucine + tRNA(Ile), mitchondrial -> AMP + diphosphate + Ile-tRNA(Ile)  (mitochondria)
   Genes: COBRAProtein455
   MetaNetX MNXR145292

18. leucine transaminase (R520), EC 2.6.1.42, 2.6.1.1, 2.6.1.57, 2.6.1.67, 2.6.1.88, 2.6.1.6
   2-oxoglutarate + L-leucine -> L-glutamate + 4-methyl-2-oxopentanoate  (cytoplasm)
   Genes: COBRAProtein36
   Rhea 18321, 18322; KEGG R01090; MetaNetX MNXR192685 Closed in the default model.

19. leucyl-tRNA synthetase (R522), EC 6.1.1.4
   ATP + L-leucine + tRNA(Leu) -> AMP + diphosphate + Leu-tRNA(Leu)  (cytoplasm)
   Genes: COBRAProtein475
   MetaNetX MNXR145429

20. leucyl-tRNA synthetase (R523), EC 6.1.1.4
   ATP + L-leucine + tRNA(Leu), mitchondrial -> AMP + diphosphate + Leu-tRNA(Leu)  (mitochondria)
   Genes: COBRAProtein476
   MetaNetX MNXR145429

21. valine transaminase (R796), EC 2.6.1.42, 2.6.1.6
   2-oxoglutarate + L-valine -> L-glutamate + 3-methyl-2-oxobutanoate  (cytoplasm)
   Genes: COBRAProtein36
   Rhea 24813, 24814; KEGG R01214; MetaNetX MNXR96230 Closed in the default model.

22. 2-isopropylmalate synthase (R21), EC 2.3.3.13, 4.1.3.12
   H2O + 3-methyl-2-oxobutanoate + acetyl-CoA -> 2-isopropylmalate + CoA  (cytoplasm)
   Genes: COBRAProtein32
   Rhea 21524, 21525; KEGG R01213; MetaNetX MNXR188277

23. valyl-tRNA synthetase (R798), EC 6.1.1.9
   ATP + L-valine + tRNA(Val) -> AMP + diphosphate + Val-tRNA(Val)  (cytoplasm)
   Genes: COBRAProtein677
   MetaNetX MNXR146736

24. valyl-tRNA synthetase (R799), EC 6.1.1.9
   ATP + L-valine + tRNA(Val), mitchondrial -> AMP + diphosphate + Val-tRNA(Val)  (mitochondria)
   Genes: COBRAProtein677
   MetaNetX MNXR146736

Genes: COBRAProtein15, COBRAProtein16, COBRAProtein31, COBRAProtein32, COBRAProtein36, COBRAProtein47, COBRAProtein281, COBRAProtein454, COBRAProtein455, COBRAProtein74, COBRAProtein475, COBRAProtein476, COBRAProtein677